A KEGG organism pathway
Organism: Culicoides brevitarsis (Eukaryotes > Animals > Insects > Diptera)
The steps and any description are KEGG's general ones. This genome's genes are matched to them by orthology.

Reactions
  Sulfate => Adenylyl sulfate. ATP + Sulfate <=> Diphosphate + Adenylyl sulfate (R00529, EC 2.7.7.4). Catalysed by 3'-phosphoadenosine 5'-phosphosulfate synthase: Papss (134838183).
  Adenylyl sulfate => 3'-Phosphoadenylyl sulfate. ATP + Adenylyl sulfate <=> ADP + 3'-Phosphoadenylyl sulfate (R00509, EC 2.7.1.25). Catalysed by 3'-phosphoadenosine 5'-phosphosulfate synthase: Papss.

The pathway described above: Sulfur cycle - Culicoides brevitarsis
KEGG pathway cbri01320
Class: Pathway map

Sulfur is one of the six most common chemical elements CHNOPS that constitute living organisms. This map shows a biogeochemical cycle of sulfur compounds and how different microorganisms are responsible for chemical transformations under different environments including atmospheric, hydrospheric and lithospheric environments. Details of chemical reactions and responsible enzymes are shown in map00920 for Sulfur metabolism. Here chemical transformations are represented by KEGG modules, including sulfur reduction from elemental sulfur to hydrogen sulfide by sulfur-reducing bacteria and archaea, sulfide oxidation from hydrogen sulfide to elemental sulfur by sulfur-oxidizing phototrophs, sulfur oxidataion from thiosulfate to sulfate by sulfur-oxidizing chemotrophs, dissimilatory sulfate reduction by sulfate-reducing bacteria and archaea, and assimilatory sulfate reduction by both prokaryotes and eukaryotes excluding animals.
